SRR9222456.asm1 (Gibbons-Lab/2021_microbiome_course_data): Nitrogen metabolism
Organism: an organism or community that the file does not name
14 reactions and 8 genes.
The model file names no subsystems; reactions are grouped by the subsystem or pathway that their identifiers have in BiGG, VMH, KEGG or MetaCyc, so a group may be only a fragment of its pathway.

- Allantoin + H2O => Allantoate + H+ in the cytosol. Allantoinase (EC 3.5.2.5), encoded by k79_77_86.
- 2-Oxoglutarate + 2 Reduced ferredoxin + L-Glutamine + 2 H+ => 2 Oxidized ferredoxin + 2 L-Glutamate in the cytosol. L-glutamate ferredoxin oxidoreductase (EC 1.4.7.1), encoded by k79_93_31.
- CO2 + H2O <=> Carbonic acid in the cytosol. Carboxylic acid dissociation, encoded by k79_53_33.
- H+ + Nicotinamide adenine dinucleotide - reduced + 2 Nitric oxide => H2O + Nitrous oxide + Nicotinamide adenine dinucleotide in the cytosol. NADH:flavorubredoxin oxidoreductase (EC 1.7.1.14), encoded by k79_144_1 or k79_77_76.
- H+ + Nitrous oxide + Nicotinamide adenine dinucleotide - reduced => H2O + Nitrogen + Nicotinamide adenine dinucleotide in the cytosol. Nitrous oxide reductase (nadh) (EC 1.7.99.6), encoded by k79_19_31.
- Nicotinamide adenine dinucleotide - reduced + 2 Nitric oxide + 2 O2 => H+ + Nicotinamide adenine dinucleotide + 2 Nitrate in the cytosol. Nitric oxide dioxygenase (EC 1.14.12.17), encoded by k79_63_19.
- 2 Reduced ferredoxin + 2 H+ + Nitrate => 2 Oxidized ferredoxin + H2O + Nitrite in the cytosol. Ferredoxin-nitrate reductase (EC 1.7.7.2), encoded by k79_16_86.
- 5 H+ + 3 Nicotinamide adenine dinucleotide phosphate - reduced + Nitrite => 2 H2O + 3 Nicotinamide adenine dinucleotide phosphate + Ammonium in the cytosol. Nitrite Reductase (NADPH) (EC 1.7.1.4), encoded by k79_77_76.
- 4 H+ + 3 Nicotinamide adenine dinucleotide - reduced + Nitrite => H2O + 3 Nicotinamide adenine dinucleotide + Ammonium hydroxide in the cytosol. Nitrite reductase (NADH), encoded by k79_77_76.
- 4 H+ + 3 Nicotinamide adenine dinucleotide phosphate - reduced + Nitrite => H2O + 3 Nicotinamide adenine dinucleotide phosphate + Ammonium hydroxide in the cytosol. Nitrite reductase (NADPH) (EC 1.7.1.4), encoded by k79_77_76.
- H+ + Nicotinamide adenine dinucleotide - reduced + Nitrate => H2O + Nicotinamide adenine dinucleotide + Nitrite in the cytosol. Nitrate reductase (NADH) (EC 1.7.1.1, 1.7.1.2), encoded by k79_16_86.
- Nicotinamide adenine dinucleotide phosphate - reduced + 2 Nitric oxide + 2 O2 => H+ + Nicotinamide adenine dinucleotide phosphate + 2 Nitrate in the cytosol. Nitric oxide dioxygenase (EC 1.14.12.17), encoded by k79_63_19.
- 2 H+ [periplasm] + Nitrite [periplasm] + 3 Ubiquinol-8 [cytosol] => 2 H2O [periplasm] + Ammonium [periplasm] + 3 Ubiquinone-8 [cytosol]. Nitrite Reductase (Ubiquinole-8, periplasm), no gene assigned.
- H2O + 2 H+ + (-)-Ureidoglycolate => CO2 + Glyoxylate + 2 Ammonium in the cytosol. Ureidoglycolate hydrolase (EC 3.5.1.116, 3.5.3.19), no gene assigned.